AGORA 1.03 Pseudomonas fluorescens PfO-1, a genome-scale metabolic model of Pseudomonas fluorescens PfO-1: subsystems with one or two reactions

1. 4 hydroxybenzoate carboxy lyase phenol forming
   4-hydroxybenzoate + H+ <=> CO2 + Phenol  (cytosol)
   Genes: g.353.peg.1280
2. Acylamide aminohydrolase
   Benzamide + H2O => benzoate + Ammonium  (cytosol)
   Genes: g.353.peg.5393
Subsystem: Aminobenzoate degradation

1. 2 aminoethylphosphonate pyruvate transaminase
   (2-Aminoethyl)phosphonate + pyruvate => L-alanine + Phosphonoacetaldehyde  (cytosol)
   Genes: g.353.peg.2197
Subsystem: Phosphonate and phosphinate metabolism

1. Beta-Carotene Dioxygenase, EC 1.13.11.63, 1.14.99.36
   beta-carotene + O2 => 2 All-trans-Retinal  (cytosol)
   Genes: g.353.peg.5257
2. Retinol Dehydrogenase (All-Trans), EC 1.1.1.1, 1.1.1.105
   NAD+ + All-trans-Retinol <=> H+ + NADH + All-trans-Retinal  (cytosol)
   Genes: g.353.peg.3499 or g.353.peg.176 or g.353.peg.1878 or g.353.peg.5488
Subsystem: Vitamin A metabolism

1. Citramalate lyase
   (S)-Citramalate => acetate + pyruvate  (cytosol)
   Genes: g.353.peg.1316
Subsystem: C5-Branched dibasic acid metabolism

1. Glucose-1-Phosphate Thymidylyltransferase, EC 2.7.7.24
   dTTP + D-Glucose 1-phosphate + H+ => dTDP-glucose(2-) + Diphosphate  (cytosol)
   Genes: g.353.peg.3756 or g.353.peg.666
2. DTDPglucose 4, 6-Dehydratase, EC 4.2.1.46
   dTDP-glucose(2-) => dTDP-4-dehydro-6-deoxy-alpha-D-glucose(2-) + H2O  (cytosol)
   Genes: g.353.peg.545 or g.353.peg.3250
Subsystem: Nucleotide sugar metabolism

1. D-Glucuronolactone:NAD+ Oxidoreductase, EC 1.2.1.3
   D-glucurono-6,3-lactone + 2 H2O + NAD+ => D-glucarate(2-) + 3 H+ + NADH  (cytosol)
   Genes: g.353.peg.3116
Subsystem: Vitamin C metabolism

1. glutamyl-tRNA reductase, EC 1.2.1.70
   L-Glutamyl-tRNA(Glu) + H+ + NADPH => L-Glutamate 1-semialdehyde + NADP+ + tRNA (Glu)  (cytosol)
   Genes: g.353.peg.3263
2. Glutamyl-tRNA synthetase, EC 6.1.1, 6.1.1.17, 6.1.1.24
   ATP + L-glutamate(1-) + tRNA (Glu) => AMP + L-Glutamyl-tRNA(Glu) + Diphosphate  (cytosol)
   Genes: g.353.peg.1427
Subsystem: tRNA Charging

1. GTP Cyclohydrolase I, EC 3.5.4.16
   GTP + H2O => 7,8-dihydroneopterin 3-triphosphate(4-) + Formate + H+  (cytosol)
   Genes: 205922.3.peg.1816 or 205922.3.peg.4775 or 205922.3.peg.948
2. Tetrahydrobiopterin-4A-Carbinolamine Dehydratase
   4a-hydroxytetrahydrobiopterin => 6,7-dihydrobiopterin + H2O  (cytosol)
   Genes: g.353.peg.517
Subsystem: Tetrahydrobiopterin metabolism

1. isochorismatase, EC 3.3.2.1
   H2O + Isochorismate => 2,3-Dihydro-2,3-dihydroxybenzoate + pyruvate  (cytosol)
   Genes: g.353.peg.1429 or g.353.peg.3705 or g.353.peg.442 or g.353.peg.514 or g.353.peg.1030 or g.353.peg.5322
Subsystem: Biosynthesis of siderophore group nonribosomal peptides

1. Mevalonate Kinase (ATP) Cytosol
   ATP + (R)-mevalonate => (R)-5-phosphonatomevalonate(3-) + ADP + H+  (cytosol)
   Genes: g.353.peg.2650
Subsystem: Squalene and cholesterol synthesis

1. phosphonoacetaldehyde hydrolase
   H2O + Phosphonoacetaldehyde => acetaldehyde + phosphate  (cytosol)
   Genes: g.353.peg.2666
Subsystem: Aminophosphonate metabolism

1. (R)-Pantetheine Amidohydrolase, EC 3.5.1.92
   H2O + pantetheine => cysteaminium + (R)-Pantothenate  (cytosol)
   Genes: g.353.peg.4310
Subsystem: CoA catabolism

1. Palmitoyl Coenzyme A Hydrolase
   choloyl-CoA(4-) + H2O => Cholate + CoA + H+  (cytosol)
   Genes: g.353.peg.1232
2. Alcohol Dehydrogenase Bile Acid Biosynthesis
   NAD+ + 5beta-cholestane-3alpha,7alpha,26-triol <=> H+ + NADH + 3alpha,7alpha-dihydroxy-5beta-cholestan-26-al  (cytosol)
   Genes: g.353.peg.176 or g.353.peg.3499 or g.353.peg.5488 or g.353.peg.1878
Subsystem: Bile acid synthesis

1. RE1944, EC 2.7.7.63, 6.3.1.20
   ATP + Lipoate <=> lipoyl-AMP(1-) + Diphosphate  (cytosol)
   Genes: g.353.peg.3303
Subsystem: Lipoate metabolism

1. Sedoheptulose 1,7-bisphosphate 1-phosphohydrolase
   H2O + Sedoheptulose 1,7-bisphosphate => phosphate + Sedoheptulose 7-phosphate  (cytosol)
   Genes: g.353.peg.446
Subsystem: Carbon fixation in photosynthetic organisms

1. Steryl-Sulfatase, EC 3.1.6.2
   3beta-hydroxyandrost-5-en-17-one 3-sulfate(1-) + H2O => 3beta-hydroxyandrost-5-en-17-one + H+ + sulfate  (cytosol)
   Genes: g.353.peg.730
Subsystem: Steroid metabolism